One subsystem of Path2Models BMID000000142798, a genome-scale metabolic model of Enterobacter cloacae subsp. cloacae ENHKU01: 13 reactions and 11 genes.
The model assigns no subsystems; reactions are grouped by the KEGG pathway of their KEGG reaction, so a group may be only a fragment of its pathway. Arrows are two-way because the pipeline did not curate directions.

1. L-cysteine:[ThiI] sulfurtransferase, EC 2.8.1.7
   L-cysteine zwitterion + [Enzyme]-cysteine <=> L-alanine zwitterion + [Enzyme]-S-sulfanylcysteine  (intracellular)
   Genes: ECENHK_09410 or ECENHK_16540

2. R07461
   [Enzyme]-S-sulfanylcysteine + C15813 <=> C15814  (intracellular)
   Genes: ECENHK_05070

3. ATP:4-methyl-5-(2-hydroxyethyl)-thiazole 2-phosphotransferase, EC 2.7.1.50
   H(+) + ADP + 4-methyl-5-(2-phosphonatooxyethyl)thiazole(2-) <=> ATP + 5-(2-hydroxyethyl)-4-methylthiazole  (intracellular)
   Genes: ECENHK_14840

4. ATP:4-amino-2-methyl-5-phosphomethylpyrimidine phosphotransferase, EC 2.7.4.7
   2-Methyl-4-amino-5-hydroxymethylpyrimidine diphosphate + ADP <=> ATP + 4-amino-2-methyl-5-phosphonatomethylpyrimidine(2-)  (intracellular)
   Genes: ECENHK_14835

5. ATP:4-amino-5-hydroxymethyl-2-methylpyrimidine 5-phosphotransferase, EC 2.7.1.49
   H(+) + ADP + 4-amino-2-methyl-5-phosphonatomethylpyrimidine(2-) <=> ATP + 4-amino-5-hydroxymethyl-2-methylpyrimidine  (intracellular)
   Genes: ECENHK_14835

6. R03472
   4-amino-5-hydroxymethyl-2-methylpyrimidine <=> 5-amino-1-(5-phosphonato-D-ribosyl)imidazol-3-ium  (intracellular)
   Genes: ECENHK_01215

7. 2-methyl-4-amino-5-hydroxymethylpyrimidine-diphosphate:4-methyl-5-(2-phosphoethyl)-thiazole 2-methyl-4-aminopyridine-5-methenyltransferase, EC 2.5.1.3
   H(+) + 2-Methyl-4-amino-5-hydroxymethylpyrimidine diphosphate + 4-methyl-5-(2-phosphonatooxyethyl)thiazole(2-) <=> diphosphate(3-) + thiamine(1+) monophosphate(2-)  (intracellular)
   Genes: ECENHK_01210

8. ATP:[ThiS] adenylyltransferase, EC 2.7.7.73
   diphosphate(3-) + C15813 <=> C15810 + ATP  (intracellular)
   Genes: ECENHK_01205

9. ATP:thiamin-phosphate phosphotransferase, EC 2.7.4.16
   ATP + thiamine(1+) monophosphate(2-) <=> ADP + Thiamine diphosphate  (intracellular)
   Genes: ECENHK_05045

10. Thiamin diphosphate phosphohydrolase, EC 3.6.1.15
   H2O + Thiamine diphosphate <=> H(+) + thiamine(1+) monophosphate(2-) + phosphate  (intracellular)
   Genes: ECENHK_05045

11. ATP:thiamine phosphotransferase, EC 2.7.1.89
   H(+) + thiamine(1+) monophosphate(2-) + ADP <=> ATP + Thiamine  (intracellular)
   Genes: ECENHK_08640

12. thiamin monophosphate phosphohydrolase, EC 3.1.3.-
   H2O + thiamine(1+) monophosphate(2-) <=> phosphate + Thiamine  (intracellular)
   Genes: ECENHK_08640

13. 1-Deoxy-D-xylulose-5-phosphate pyruvate-lyase (carboxylating), EC 2.2.1.7
   H(+) + pyruvate + D-glyceraldehyde 3-phosphate <=> CO(2) + 1-deoxy-D-xylulose 5-phosphate(2-)  (intracellular)
   Genes: ECENHK_05055

Genes: ECENHK_05045, ECENHK_08640, ECENHK_05070, ECENHK_09410, ECENHK_16540, ECENHK_01205, ECENHK_01215, ECENHK_14840, ECENHK_14835, ECENHK_01210, ECENHK_05055

Subsystem: Thiamine metabolism